One subsystem of AGORA2 Acinetobacter baumannii BZICU 2, a genome-scale metabolic model of Acinetobacter baumannii BZICU 2, version 2.01: 18 reactions and 24 genes.

1. 3-deoxy-D-arabino-heptulosonate 7-phosphate synthetase, EC 4.1.2.15
   D-Erythrose 4-phosphate + H2O + Phosphoenolpyruvate -> 2-Dehydro-3-deoxy-D-arabino-heptonate 7-phosphate + phosphate  (cytosol)
   Genes: unknown genes and (B312_RS0108235 or B312_RS0110420)
   MetaNetX MNXR1486

2. 3-dehydroquinate synthase, EC 4.2.3.4
   2-Dehydro-3-deoxy-D-arabino-heptonate 7-phosphate -> 3-Dehydroquinate + phosphate  (cytosol)
   Genes: B312_RS0105270
   MetaNetX MNXR1594

3. 3-dehydroquinate dehydratase, irreversible, EC 4.2.1.10
   3-Dehydroquinate -> 3-Dehydroshikimate + H2O  (cytosol)
   Genes: B312_RS0108110 or B312_RS0101255
   MetaNetX MNXR55233

4. 3-Dehydroshikimate hydro-lyase, EC 4.2.1.118
   3-Dehydroshikimate -> Protocatechuate + H2O  (cytosol)
   Genes: B312_RS0108105
   MetaNetX MNXR68718

5. shikimate dehydrogenase, EC 1.1.1.25
   3-Dehydroshikimate + H+ + NADPH <-> NADP+ + Shikimate  (cytosol)
   Genes: B312_RS0116375
   MetaNetX MNXR55917

6. shikimate kinase, EC 2.7.1.71
   ATP + Shikimate -> ADP + H+ + Shikimate 5-phosphate  (cytosol)
   Genes: 1210907.3.1033_1.peg
   MetaNetX MNXR4842

7. 3-phosphoshikimate 1-carboxyvinyltransferase, EC 2.5.1.19
   Phosphoenolpyruvate + Shikimate 5-phosphate <-> 5-O-(1-Carboxyvinyl)-3-phosphoshikimate + phosphate  (cytosol)
   Genes: 1210907.3.501_23.peg
   MetaNetX MNXR4464

8. chorismate synthase, EC 4.2.3.5
   5-O-(1-Carboxyvinyl)-3-phosphoshikimate -> chorismate + phosphate  (cytosol)
   Genes: 1210907.3.1985_9.peg
   MetaNetX MNXR1160

9. chorismate mutase, EC 5.4.99.5
   chorismate -> Prephenate  (cytosol)
   Genes: 1210907.3.502_10_13.peg
   MetaNetX MNXR1159

10. L-arogenate:2-oxoglutarate aminotransferase, EC 2.6.1.57
   L-Arogenate + Oxaloacetate <-> L-aspartate + Prephenate  (cytosol)
   Genes: 1210907.3.2246_21.peg or 1210907.3.2262_21.peg or 1210907.3.236_21.peg or 1210907.3.2521_20.peg or 1210907.3.2704_21.peg or 1210907.3.2917_21.peg or 1210907.3.2985_21.peg or 1210907.3.3516_16.peg or 1210907.3.521_21.peg
   MetaNetX MNXR8691

11. prephenate dehydratase, EC 4.2.1.51
   H+ + Prephenate -> CO2 + H2O + keto-phenylpyruvate  (cytosol)
   Genes: 1210907.3.502_10_13.peg
   MetaNetX MNXR4404

12. Phenylalanine Transaminase, EC 2.6.1.1, 2.6.1.42, 2.6.1.5, 2.6.1.57, 2.6.1.58, 2.6.1.9
   2-Oxoglutarate + L-phenylalanine <-> L-glutamate + keto-phenylpyruvate  (cytosol)
   Genes: 1210907.3.2246_21.peg or 1210907.3.2262_21.peg or 1210907.3.236_21.peg or 1210907.3.2521_20.peg or 1210907.3.2704_21.peg or 1210907.3.2917_21.peg or 1210907.3.2985_21.peg or 1210907.3.3516_16.peg or 1210907.3.521_21.peg
   Rhea 25155; KEGG R00694; MetaNetX MNXR102631

13. Phenylpyruvate:Oxygen Oxidoreductase (Hydroxylating, Decarboxylating), EC 1.13.11.27
   O2 + keto-phenylpyruvate -> 2-Hydroxyphenylacetate + CO2  (cytosol)
   Genes: B312_RS0115235
   Rhea 31110; KEGG R01372; MetaNetX MNXR103126

14. Quinate:pyrroloquinoline-quinone 5-oxidoreductase, EC 1.1.99.25
   Pyrroloquinoline-quinone + Quinate -> 3-Dehydroquinate + Reduced pyrroloquinoline-quinone  (cytosol)
   Genes: B312_RS0108095
   MetaNetX MNXR84091

15. Phenylacetaldehyde:NAD+ Oxidoreductase Phenylalanine Metabolism Styrene Degradation, EC 1.2.1.5
   H2O + NAD+ + phenylacetaldehyde -> 2 H+ + NADH + phenylacetate  (cytosol)
   Genes: B312_RS0107955
   MetaNetX MNXR652

16. Phenylacetate Coenzyme A Ligase, EC 6.2.1.30
   ATP + CoA + phenylacetate -> AMP + phenylacetyl-CoA(4-) + Diphosphate  (cytosol)
   Genes: B312_RS0112200
   Rhea 20959; KEGG R02539; MetaNetX MNXR102315

17. predicted multicomponent oxygenase/reductase subunit for phenylacetic acid degradation, EC 1.14.13.149
   H2O + O2 + phenylacetyl-CoA(4-) -> cis-dihydrodiol derivative of phenylacetyl-CoA  (cytosol)

18. Beta-ketoadipyl-CoA thiolase, EC 2.3.1.16
   CoA + cis-dihydrodiol derivative of phenylacetyl-CoA + H2O -> Acetyl-CoA + 3-hydroxyadipyl-CoA  (cytosol)

Subsystem: Phenylalanine metabolism